m9-EX_glc_e:7.44Context_Model (extrevaro/e-merlin): Biomass and maintenance functions
Organism: Pseudomonas putida KT2440
3 reactions and 1 gene.
The model file names no subsystems; reactions are grouped by the subsystem or pathway that their identifiers have in BiGG, VMH, KEGG or MetaCyc, so a group may be only a fragment of its pathway.

1. Biomass P putida KT2440  aa DNA RNA ATP murein FA ions soluble
   0.000223 10-Formyltetrahydrofolate [cytosol] + 0.000223 [2Fe-2S] iron-sulfur cluster [cytosol] + 0.000223 [4Fe-4S] iron-sulfur cluster [cytosol] + 0.000223 5-Methyltetrahydrofolate [cytosol] + 0.000279 Acetyl-CoA [cytosol] + 0.000223 Adenosylcobalamin [cytosol] + 0.598267 L-Alanine [cytosol] + 0.000223 S-Adenosyl-L-methionine [cytosol] + 0.354251 L-Arginine [cytosol] + 0.158931 L-Asparagine [cytosol] + 0.284685 L-Aspartate [cytosol] + 46.9189 ATP C10H12N5O13P3 [cytosol] + 0.000223 Bis-molybdopterin guanine dinucleotide [cytosol] + 0.000223 Biotinyl 5 AMP C20H27N7O9PS [cytosol] + 0.004226 Calcium [cytosol] + 0.000223 Chorismate [cytosol] + 0.004226 Chloride [cytosol] + 1.8e-05 Cardiolipin (tetratetradecanoyl, n-C14:0) [periplasm] + 0.000578 Cardiolipin (tetrahexadecanoyl, n-C16:0) [periplasm] + 0.002873 Cardiolipin (tetrahexadec-9-enoyl, n-C16:1) [periplasm] + 0.000192 Cardiolipin (tetraoctadecanoyl, n-C18:0) [periplasm] + 0.001309 Cardiolipin (tetraoctadec-11-enoyl, n-C18:1) [periplasm] + 0.000167 CoA [cytosol] + 0.002817 Co2+ [cytosol] + 0.00041 Cyclopropane phosphatidylethanolamine (dihexadec-9,10-cyclo-anoyl, n-C16:0 cyclo) [cytosol] + 0.000226 Cyclopropane phosphatidylglycerol (dihexadec-9,10-cyclo-anoyl, n-C16:0 cyclo) [cytosol] + 0.159783 CTP C9H12N3O14P3 [cytosol] + 0.002817 Copper [cytosol] + 0.055652 L-Cysteine [cytosol] + 0.010804 DATP C10H12N5O12P3 [cytosol] + 0.01721 DCTP C9H12N3O13P3 [cytosol] + 0.017423 DGTP C10H12N5O13P3 [cytosol] + 0.010854 DTTP C10H13N2O14P3 [cytosol] + 0.000223 FAD [cytosol] + 0.00634 Fe2+ [cytosol] + 0.00634 Iron (Fe3+) [cytosol] + 0.251507 L-Glutamine [cytosol] + 0.301809 L-Glutamate [cytosol] + 0.431309 Glycine [cytosol] + 0.000223 Reduced glutathione [cytosol] + 0.210704 GTP C10H12N5O14P3 [cytosol] + 41.3974 H2O [cytosol] + 0.000223 Heme O C49H56FeN4O5 [cytosol] + 0.126289 L-Histidine [cytosol] + 0.244551 L-Isoleucine [cytosol] + 0.158509 Potassium [cytosol] + 0.628769 L-Leucine [cytosol] + 0.000223 Lipoate (protein bound) [cytosol] + 0.008696 Lipopolysacharide LPS from P putida KT2440 [extracellular space] + 0.180336 L-Lysine [cytosol] + 3.1e-05 Malonyl CoA C24H33N7O19P3S [cytosol] + 0.122008 L-Methionine [cytosol] + 0.007044 Magnesium [cytosol] + 0.000223 5,10-Methylenetetrahydrofolate [cytosol] + 0.002817 Manganese [cytosol] + 0.002817 Molybdate [cytosol] + 0.000223 Molybdopterin guanine dinucleotide [cytosol] + 0.001979 Two linked disacharide tripeptide murein units (uncrosslinked, middle of chain) [periplasm] + 0.000326 Two disacharide linked murein units, tripeptide crosslinked tetrapeptide (A2pm->D-ala) (middle of chain) [periplasm] + 0.007917 Two linked disacharide tetrapeptide murein units (uncrosslinked, middle of chain) [periplasm] + 0.002941 Two disacharide linked murein units, tetrapeptide corsslinked tetrapeptide (A2pm->D-ala) (middle of chain) [periplasm] + 6.6e-05 Three disacharide linked murein units (tetrapeptide crosslinked tetrapeptide (A2pm->D-ala) & tetrapeptide corsslinked tetrapeptide (A2pm->D-ala)) (middle of chain) [periplasm] + 0.003522 Sodium [cytosol] + 0.001786 NAD+ [cytosol] + 4.4e-05 NADH [cytosol] + 0.000111 NADP+ [cytosol] + 0.000335 NADPH [cytosol] + 0.010567 Ammonium [cytosol] + 0.002817 Nickel [cytosol] + 0.000251 Phosphatidylethanolamine (ditetradecanoyl, n-C14:0) [cytosol] + 0.007882 Phosphatidylethanolamine (dihexadecanoyl, n-C16:0) [cytosol] + 0.039155 Phosphatidylethanolamine (dihexadec-9enoyl, n-C16:1) [cytosol] + 0.002622 Phosphatidylethanolamine (dioctadecanoyl, n-C18:0) [cytosol] + 0.017845 Phosphatidylethanolamine (dioctadec-11-enoyl, n-C18:1) [cytosol] + 0.000138 Phosphatidylglycerol (ditetradecanoyl, n-C14:0) [cytosol] + 0.004354 Phosphatidylglycerol (dihexadecanoyl, n-C16:0) [cytosol] + 0.021632 Phosphatidylglycerol (dihexadec-9-enoyl, n-C16:1) [cytosol] + 0.001449 Phosphatidylglycerol (dioctadecanoyl, n-C18:0) [cytosol] + 0.009859 Phosphatidylglycerol (dioctadec-11-enoyl, n-C18:1) [cytosol] + 0.191038 L-Phenylalanine [cytosol] + 0.000223 Protoheme C34H30FeN4O4 [cytosol] + 0.000223 Reduced pyrroloquinoline-quinone [cytosol] + 0.26328 L-Proline [cytosol] + 0.03327 Putrescine [cytosol] + 0.000223 Pyridoxal 5'-phosphate [cytosol] + 0.000223 Pyoverdine P putida specific [extracellular space] + 0.000223 Ubiquinol-8 [cytosol] + 0.000223 Riboflavin C17H20N4O6 [cytosol] + 0.301274 L-Serine [cytosol] + 0.000223 Siroheme C42H36FeN4O16 [cytosol] + 0.003522 Sulfate [cytosol] + 9.8e-05 Succinyl-CoA [cytosol] + 0.000223 5,6,7,8-Tetrahydrofolate [cytosol] + 0.000223 Tetrahydromonapterin [cytosol] + 0.000223 Thiamine diphosphate [cytosol] + 0.256324 L-Threonine [cytosol] + 0.077592 L-Tryptophan [cytosol] + 0.135921 L-Tyrosine [cytosol] + 5.5e-05 Undecaprenyl diphosphate [cytosol] + 0.143215 UTP C9H11N2O15P3 [cytosol] + 0.389034 L-Valine [cytosol] + 0.002817 Zinc [cytosol] -> 46.7502 ADP C10H12N5O10P2 [cytosol] + 46.7502 H+ [cytosol] + 46.7467 Phosphate [cytosol] + 0.73868 Diphosphate [cytosol]

2. Nucleoside-triphosphatase (ATP), EC 3.6.1.15, 3.6.1.3, 3.6.1.5
   ATP C10H12N5O13P3 + H2O -> ADP C10H12N5O10P2 + H+ + Phosphate  (cytosol)
   Genes: PP_4903

3. ATP maintenance requirement, EC 3.6.1.15, 3.6.1.3, 3.6.1.5
   ATP C10H12N5O13P3 + H2O -> ADP C10H12N5O10P2 + H+ + Phosphate  (cytosol)